One subsystem of EMBL GEMs Rhizobium leguminosarum bv trifolii WSM1689, a genome-scale metabolic model of Rhizobium leguminosarum bv trifolii WSM1689: 57 reactions and 34 genes.
The model file names no subsystems; reactions are grouped by the subsystem or pathway that their identifiers have in BiGG, VMH, KEGG or MetaCyc, so a group may be only a fragment of its pathway.

reaction | equation | compartment | EC | gene rule | PMID
Acyl-CoA dehydrogenase (butanoyl-CoA) | Butanoyl-CoA + FAD ⇌ Crotonoyl-CoA + FADH2 | cytosol | 1.3.99.3 | WP_025393072.1 or WP_025394125.1 or WP_025398148.1 | -
3-hydroxyacyl-CoA dehydratase (3-hydroxybutanoyl-CoA) | (S)-3-Hydroxybutanoyl-CoA ⇌ Crotonoyl-CoA + H2O | cytosol | 4.2.1.55 | WP_025394076.1 or WP_025396842.1 or WP_025397313.1 | -
Acyl-CoA dehydrogenase (hexanoyl-CoA) | FAD + Hexanoyl-CoA (n-C6:0CoA) ⇌ FADH2 + Trans-Hex-2-enoyl-CoA | cytosol | 1.3.99.3 | WP_025393072.1 or WP_025394125.1 or WP_025398148.1 | -
3-hydroxyacyl-CoA dehydratase (3-hydroxyhexanoyl-CoA) | (S)-3-Hydroxyhexanoyl-CoA ⇌ H2O + Trans-Hex-2-enoyl-CoA | cytosol | 4.2.1.74 | WP_025394076.1 or WP_025396842.1 or WP_025397313.1 | -
Acyl-CoA dehydrogenase (octanoyl-CoA) | FAD + Octanoyl-CoA (n-C8:0CoA) ⇌ FADH2 + Trans-Oct-2-enoyl-CoA | cytosol | 1.3.99.3 | WP_025393072.1 or WP_025394125.1 | -
3-hydroxyacyl-CoA dehydratase (3-hydroxyoctanoyl-CoA) | (S)-3-Hydroxyoctanoyl-CoA ⇌ H2O + Trans-Oct-2-enoyl-CoA | cytosol | 4.2.1.74 | WP_025394076.1 or WP_025396842.1 or WP_025397313.1 | -
Acyl-CoA dehydrogenase (dodecanoyl-CoA) | Dodecanoyl-CoA (n-C12:0CoA) + FAD → Trans-Dodec-2-enoyl-CoA + FADH2 | cytosol | 1.3.99.3 | WP_025393072.1 or WP_025394125.1 | -
3-hydroxyacyl-CoA dehydratase (3-hydroxydodecanoyl-CoA) | (S)-3-Hydroxydodecanoyl-CoA ⇌ Trans-Dodec-2-enoyl-CoA + H2O | cytosol | 4.2.1.74 | WP_025394076.1 or WP_025396842.1 or WP_025397313.1 | -
Acyl-CoA dehydrogenase (tetradecanoyl-CoA) | FAD + Tetradecanoyl-CoA (n-C14:0CoA) ⇌ FADH2 + Trans-Tetradec-2-enoyl-CoA | cytosol | 1.3.99.3 | WP_025393072.1 or WP_025394125.1 | -
3-cis-2-trans-enoyl-CoA isomerase | Tetradecenoyl-CoA (n-C14:1CoA) ⇌ Trans-Tetradec-2-enoyl-CoA | cytosol | 5.3.3.8 | WP_025392948.1 or WP_025394076.1 or WP_025397313.1 | -
3-hydroxyacyl-CoA dehydratase (3-hydroxytetradecanoyl-CoA) | (S)-3-Hydroxytetradecanoyl-CoA ⇌ H2O + Trans-Tetradec-2-enoyl-CoA | cytosol | 4.2.1.74 | WP_025394076.1 or WP_025396842.1 or WP_025397313.1 | -
Acyl-CoA dehydrogenase (octadecanoyl-CoA) | FAD + Stearoyl-CoA (n-C18:0CoA) ⇌ FADH2 + Trans-Octadec-2-enoyl-CoA | cytosol | - | WP_025393072.1 or WP_025394125.1 | -
3-cis-2-trans-enoyl-CoA isomerase | Octadecenoyl-CoA (n-C18:1CoA) ⇌ Trans-Octadec-2-enoyl-CoA | cytosol | 5.3.3.8 | WP_025392948.1 or WP_025394076.1 or WP_025397313.1 | -
3-hydroxyacyl-CoA dehydratase (3-hydroxyoctadecanoyl-CoA) | (S)-3-Hydroxyoctadecanoyl-CoA ⇌ H2O + Trans-Octadec-2-enoyl-CoA | cytosol | 4.2.1.134 | WP_025394076.1 or WP_025397313.1 | -
3-cis-2-trans-enoyl-CoA isomerase | Hexadecenoyl-CoA (n-C16:1CoA) ⇌ Trans-Hexadec-2-enoyl-CoA | cytosol | 5.3.3.8 | WP_025392948.1 or WP_025394076.1 or WP_025397313.1 | -
Acyl-CoA dehydrogenase (hexadecanoyl-CoA) | FAD + Palmitoyl-CoA (n-C16:0CoA) ⇌ FADH2 + Trans-Hexadec-2-enoyl-CoA | cytosol | 1.3.99.3 | WP_025393072.1 or WP_025394125.1 | -
3-hydroxyacyl-CoA dehydratase (3-hydroxyhexadecanoyl-CoA) | (S)-3-Hydroxyhexadecanoyl-CoA ⇌ H2O + Trans-Hexadec-2-enoyl-CoA | cytosol | 4.2.1.74 | WP_025394076.1 or WP_025396842.1 or WP_025397313.1 | -
Acetyl-CoA C-acetyltransferase | 2 Acetyl-CoA ⇌ Acetoacetyl-CoA + CoA | cytosol | 2.3.1.9 | WP_025393073.1 or WP_025396413.1 or WP_025396949.1 or WP_025397831.1 | -
3-hydroxyacyl-CoA dehydrogenase (acetoacetyl-CoA) | Acetoacetyl-CoA + H+ + NADH ⇌ (S)-3-Hydroxybutanoyl-CoA + NAD+ | cytosol | 1.1.1.35 | ELH04_RS19945 or WP_025398306.1 | -
3-hydroxyacyl-CoA dehydrogenase (acetoacetyl-CoA) | (S)-3-Hydroxybutanoyl-CoA + NAD+ → Acetoacetyl-CoA + H+ + NADH | cytosol | 1.1.1.35 | WP_025392948.1 or WP_025398150.1 | -
3-ketoacyl-CoA thiolase | Acetoacetyl-CoA + CoA → 2 Acetyl-CoA | cytosol | 2.3.1.9 | WP_025398149.1 | -
Acetyl-CoA C-acyltransferase (butanoyl-CoA) (r) | Acetyl-CoA + Butanoyl-CoA ⇌ 3-Oxohexanoyl-CoA + CoA | cytosol | 2.3.1.9 | WP_025393073.1 or WP_025396949.1 | -
3-hydroxyacyl-CoA dehydrogenase (3-oxohexanoyl-CoA) | 3-Oxohexanoyl-CoA + H+ + NADH ⇌ (S)-3-Hydroxyhexanoyl-CoA + NAD+ | cytosol | 1.1.1.35 | ELH04_RS19945 or WP_025398306.1 | -
3-hydroxyacyl-CoA dehydrogenase (3-oxohexanoyl-CoA) | (S)-3-Hydroxyhexanoyl-CoA + NAD+ → 3-Oxohexanoyl-CoA + H+ + NADH | cytosol | 1.1.1.35 | WP_025392948.1 or WP_025398150.1 | -
Acetyl-CoA C-acyltransferase (hexanoyl-CoA) (r) | Acetyl-CoA + Hexanoyl-CoA (n-C6:0CoA) ⇌ 3-Oxooctanoyl-CoA + CoA | cytosol | 2.3.1.9 | WP_025393073.1 or WP_025396949.1 | -
3-hydroxyacyl-CoA dehydrogenase (3-oxooctanoyl-CoA) | 3-Oxooctanoyl-CoA + H+ + NADH ⇌ (S)-3-Hydroxyoctanoyl-CoA + NAD+ | cytosol | 1.1.1.35 | ELH04_RS19945 or WP_025398306.1 | -
3-hydroxyacyl-CoA dehydrogenase (3-oxooctanoyl-CoA) | (S)-3-Hydroxyoctanoyl-CoA + NAD+ → 3-Oxooctanoyl-CoA + H+ + NADH | cytosol | 1.1.1.35 | WP_025392948.1 or WP_025398150.1 | -
Acetyl-CoA C-acyltransferase (octanoyl-CoA) (r) | Acetyl-CoA + Octanoyl-CoA (n-C8:0CoA) ⇌ 3-Oxodecanoyl-CoA + CoA | cytosol | 2.3.1.9 | WP_025393073.1 or WP_025396949.1 | -
3-hydroxyacyl-CoA dehydrogenase (3-oxodecanoyl-CoA) | 3-Oxodecanoyl-CoA + H+ + NADH ⇌ (S)-3-Hydroxydecanoyl-CoA + NAD+ | cytosol | 1.1.1.35 | ELH04_RS19945 or WP_025398306.1 | -
3-hydroxyacyl-CoA dehydratase (3-hydroxydecanoyl-CoA) | (S)-3-Hydroxydecanoyl-CoA ⇌ Trans-Dec-2-enoyl-CoA + H2O | cytosol | 4.2.1.74 | WP_025394076.1 or WP_025396842.1 or WP_025397313.1 | -
Acyl-CoA dehydrogenase (decanoyl-CoA) | Decanoyl-CoA (n-C10:0CoA) + FAD ⇌ Trans-Dec-2-enoyl-CoA + FADH2 | cytosol | 1.3.99.3 | WP_025393072.1 or WP_025394125.1 | -
3-hydroxyacyl-CoA dehydrogenase (3-oxodecanoyl-CoA) | (S)-3-Hydroxydecanoyl-CoA + NAD+ → 3-Oxodecanoyl-CoA + H+ + NADH | cytosol | 1.1.1.35 | WP_025392948.1 or WP_025398150.1 | -
Acetyl-CoA C-acyltransferase (dodecanoyl-CoA) (r) | Acetyl-CoA + Dodecanoyl-CoA (n-C12:0CoA) ⇌ 3-Oxotetradecanoyl-CoA + CoA | cytosol | 2.3.1.9 | WP_025393073.1 or WP_025396949.1 | -
3-hydroxyacyl-CoA dehydrogenase (3-oxotetradecanoyl-CoA) | 3-Oxotetradecanoyl-CoA + H+ + NADH ⇌ (S)-3-Hydroxytetradecanoyl-CoA + NAD+ | cytosol | 1.1.1.35 | ELH04_RS19945 or WP_025398306.1 | -
3-hydroxyacyl-CoA dehydrogenase (3-oxotetradecanoyl-CoA) | (S)-3-Hydroxytetradecanoyl-CoA + NAD+ → 3-Oxotetradecanoyl-CoA + H+ + NADH | cytosol | 1.1.1.35 | WP_025392948.1 or WP_025398150.1 | -
Acetyl-CoA C-acyltransferase (tetradecanoyl-CoA) (r) | Acetyl-CoA + Tetradecanoyl-CoA (n-C14:0CoA) ⇌ 3-Oxohexadecanoyl-CoA + CoA | cytosol | 2.3.1.9 | WP_025393073.1 or WP_025396949.1 | -
3-hydroxyacyl-CoA dehydrogenase (3-oxohexadecanoyl-CoA) | 3-Oxohexadecanoyl-CoA + H+ + NADH ⇌ (S)-3-Hydroxyhexadecanoyl-CoA + NAD+ | cytosol | 1.1.1.35 | ELH04_RS19945 or WP_025398306.1 | -
3-hydroxyacyl-CoA dehydrogenase (3-oxohexadecanoyl-CoA) | (S)-3-Hydroxyhexadecanoyl-CoA + NAD+ → 3-Oxohexadecanoyl-CoA + H+ + NADH | cytosol | 1.1.1.35 | WP_025392948.1 or WP_025398150.1 | -
Acetyl-CoA acyltransferase (hexadecanoyl-CoA), (r) | 3-Oxooctadecanoyl-CoA + CoA ⇌ Acetyl-CoA + Palmitoyl-CoA (n-C16:0CoA) | cytosol | - | WP_025393073.1 | -
Acetyl-CoA carboxylase | Acetyl-CoA + ATP + Bicarbonate → ADP + H+ + Malonyl-CoA + Phosphate | cytosol | 6.4.1.2 | WP_017960236.1 and WP_017962320.1 and WP_025396517.1 and WP_038614830.1 | -
Malonyl-CoA-ACP transacylase | Acyl carrier protein + Malonyl-CoA ⇌ CoA + Malonyl-[acyl-carrier protein] | cytosol | 2.3.1.86 | WP_025393966.1 or (ELH04_RS06495 and WP_025393966.1) | -
Fatty acid biosynthesis (n-C12:0) | Acetoacetyl-ACP + 14 H+ + 4 Malonyl-[acyl-carrier protein] + 10 NADPH → 4 Acyl carrier protein + 4 CO2 + Dodecanoyl-ACP (n-C12:0ACP) + 5 H2O + 10 NADP+ | cytosol | - | (WP_003539296.1 and WP_011651245.1 and WP_025393453.1 and WP_025393967.1) or (WP_003539296.1 and WP_011651245.1 and WP_025393453.1 and WP_025396626.1) or (WP_011651245.1 and WP_017962726.1 and WP_025393453.1 and WP_025393967.1) or (WP_011651245.1 and WP_017962726.1 and WP_025393453.1 and WP_025396626.1) | -
Acetyl-CoA ACP transacylase | Acyl carrier protein + Acetyl-CoA ⇌ Acetyl-ACP + CoA | cytosol | 2.3.1.86 | WP_025393217.1 or WP_025393967.1 or WP_025394047.1 or WP_025394908.1 or WP_025396626.1 or (ELH04_RS06495 and WP_025394047.1) | -
Beta-ketoacyl-ACP synthase | Acetyl-ACP + H+ + Malonyl-[acyl-carrier protein] → Acyl carrier protein + Acetoacetyl-ACP + CO2 | cytosol | 2.3.1.86 | WP_025393967.1 or WP_025394047.1 or WP_025394907.1 or WP_025394908.1 or WP_025396626.1 or (WP_025393217.1 and WP_025397944.1) | -
Fatty acid biosynthesis (n-C14:0) | Acetoacetyl-ACP + 17 H+ + 5 Malonyl-[acyl-carrier protein] + 12 NADPH → 5 Acyl carrier protein + 5 CO2 + 6 H2O + Myristoyl-ACP (n-C14:0ACP) + 12 NADP+ | cytosol | - | (WP_003539296.1 and WP_011651245.1 and WP_025393453.1 and WP_025393967.1) or (WP_003539296.1 and WP_011651245.1 and WP_025393453.1 and WP_025396626.1) or (WP_011651245.1 and WP_017962726.1 and WP_025393453.1 and WP_025393967.1) or (WP_011651245.1 and WP_017962726.1 and WP_025393453.1 and WP_025396626.1) | -
Fatty acid biosynthesis (n-C14:1) | Acetoacetyl-ACP + 16 H+ + 5 Malonyl-[acyl-carrier protein] + 11 NADPH → 5 Acyl carrier protein + 5 CO2 + 6 H2O + 11 NADP+ + Cis-tetradec-7-enoyl-[acyl-carrier protein] (n-C14:1) | cytosol | - | WP_003539296.1 and WP_011651245.1 and WP_017962726.1 and WP_025393453.1 and WP_025396626.1 | -
Fatty acid biosynthesis (n-C16:0) | Acetoacetyl-ACP + 20 H+ + 6 Malonyl-[acyl-carrier protein] + 14 NADPH → 6 Acyl carrier protein + 6 CO2 + 7 H2O + 14 NADP+ + Palmitoyl-ACP (n-C16:0ACP) | cytosol | - | (WP_003539296.1 and WP_011651245.1 and WP_025393453.1 and WP_025393967.1) or (WP_003539296.1 and WP_011651245.1 and WP_025393453.1 and WP_025396626.1) or (WP_011651245.1 and WP_017962726.1 and WP_025393453.1 and WP_025393967.1) or (WP_011651245.1 and WP_017962726.1 and WP_025393453.1 and WP_025396626.1) | -
Fatty acid biosynthesis (n-C16:1) | Acetoacetyl-ACP + 19 H+ + 6 Malonyl-[acyl-carrier protein] + 13 NADPH → 6 Acyl carrier protein + 6 CO2 + 7 H2O + Cis-hexadec-9-enoyl-[acyl-carrier protein] (n-C16:1) + 13 NADP+ | cytosol | - | WP_003539296.1 and WP_011651245.1 and WP_017962726.1 and WP_025393453.1 and WP_025396626.1 | -
Fatty acid biosynthesis (n-C18:1) | Acetoacetyl-ACP + 22 H+ + 7 Malonyl-[acyl-carrier protein] + 15 NADPH → 7 Acyl carrier protein + 7 CO2 + 8 H2O + 15 NADP+ + Cis-octadec-11-enoyl-[acyl-carrier protein] (n-C18:1) | cytosol | - | WP_003539296.1 and WP_011651245.1 and WP_017962726.1 and WP_025393453.1 and WP_025393967.1 and WP_025396626.1 | -
3-hydroxy-myristoyl-ACP synthesis | Dodecanoyl-ACP (n-C12:0ACP) + 2 H+ + Malonyl-[acyl-carrier protein] + NADPH → (R)-3-Hydroxytetradecanoyl-[acyl-carrier protein] + Acyl carrier protein + CO2 + NADP+ | cytosol | - | (WP_011651245.1 and WP_025393967.1) or (WP_011651245.1 and WP_025396626.1) or (WP_011651245.1 and WP_025393217.1 and WP_025397944.1) or (WP_025393117.1 and WP_025393217.1 and WP_025397944.1) or (WP_025393217.1 and WP_025393421.1 and WP_025397944.1) | -
Beta-ketoacyl-ACP synthase (2) | Acetyl-CoA + H+ + Malonyl-[acyl-carrier protein] → Acetoacetyl-ACP + CO2 + CoA | cytosol | 2.3.1.180 | WP_025393217.1 or WP_025393967.1 or WP_025394047.1 or (WP_025393217.1 and WP_025397944.1) | -
Malonyl-ACP decarboxylase | H+ + Malonyl-[acyl-carrier protein] → Acetyl-ACP + CO2 | cytosol | 4.1.1.87 | WP_025393967.1 or WP_025394047.1 or WP_025396626.1 or WP_025397944.1 | -
Acetyl-CoA C-acyltransferase (decanoyl-CoA) (r) | 3-Oxododecanoyl-CoA + CoA → Acetyl-CoA + Decanoyl-CoA (n-C10:0CoA) | cytosol | 2.3.1.9 | WP_025393073.1 or WP_025396949.1 | -
3-hydroxyacyl-CoA dehydrogenase (3-oxododecanoyl-CoA) | 3-Oxododecanoyl-CoA + H+ + NADH ⇌ (S)-3-Hydroxydodecanoyl-CoA + NAD+ | cytosol | 1.1.1.35 | ELH04_RS19945 or WP_025398306.1 | -
3-hydroxyacyl-CoA dehydrogenase (3-oxododecanoyl-CoA) | (S)-3-Hydroxydodecanoyl-CoA + NAD+ → 3-Oxododecanoyl-CoA + H+ + NADH | cytosol | 1.1.1.35 | WP_025392948.1 or WP_025398150.1 | -
3-hydroxyacyl-CoA dehydrogenase (3-oxooctadecanoyl-CoA), peroxisomal | 3-Oxooctadecanoyl-CoA + H+ + NADH ⇌ (S)-3-Hydroxyoctadecanoyl-CoA + NAD+ | cytosol | 1.1.1.35 | ELH04_RS19945 or WP_025398306.1 | -
3-hydroxyacyl-CoA dehydrogenase (3-oxooctadecanoyl-CoA) | (S)-3-Hydroxyoctadecanoyl-CoA + NAD+ → 3-Oxooctadecanoyl-CoA + H+ + NADH | cytosol | 1.1.1.35 | WP_025392948.1 | -

Subsystem: Membrane Lipid Metabolism